One subsystem of bsubtilis (hollowjellyfish0405/GEM-Analysis-gapseq-AlphaGEM-Zebrafish), a genome-scale metabolic model of an organism or community that the file does not name: 3 reactions and 9 genes.

1. 2-Methyl-3-oxopropanoate:NAD+ oxidoreductase (CoA-propanoylating), EC 1.2.1.27
   NAD + CoA + 3-Oxo-2-methylpropanoate → CO2 + NADH + Propionyl-CoA  (cytosol)
   Genes: sp_O06478_O06478 or sp_O34660_O34660 or sp_P39634_P39634 or sp_P42236_P42236 or sp_P42412_P42412 or sp_P71016_P71016 or sp_P94358_P94358 or sp_P94391_P94391 or sp_P94428_P94428

2. 3-Oxopropanoate:NAD+ oxidoreductase (decarboxylating, CoA-acetylating), EC 1.2.1.27
   H2O + NAD + CoA + 3-Oxo-2-methylpropanoate → H+ + NADH + H2CO3 + Propionyl-CoA  (cytosol)
   Genes: sp_O06478_O06478 or sp_O34660_O34660 or sp_P39634_P39634 or sp_P42236_P42236 or sp_P42412_P42412 or sp_P71016_P71016 or sp_P94358_P94358 or sp_P94391_P94391 or sp_P94428_P94428

3. (S)-Methylmalonate semialdehyde:NAD+ oxidoreductase (CoA-propanoylating), EC 1.2.1.27
   NAD + CoA + (2S)-2-methyl-3-oxopropanoate → CO2 + NADH + Propionyl-CoA  (cytosol)
   Genes: sp_O06478_O06478 or sp_O34660_O34660 or sp_P39634_P39634 or sp_P42236_P42236 or sp_P42412_P42412 or sp_P71016_P71016 or sp_P94358_P94358 or sp_P94391_P94391 or sp_P94428_P94428

Subsystem: 2,4-dinitrotoluene degradation